AGORA2 Lactobacillus paracasei Zhang, a genome-scale metabolic model of Lactobacillus paracasei Zhang: subsystems with one or two reactions
Reactions are grouped by the subsystem they have in other AGORA2 strains.

- L-3-Cyanoalanine + 2 H+ <-> 3-Aminopropiononitrile + CO2 in the cytoplasm. 3-cyano-L-alanine carboxy-lyase (3-aminopropiononitrile-forming), encoded by WP_003568058.1.
- (Z)-Phenylacetaldehyde oxime <-> Benzyl cyanide + H2O in the cytoplasm. (Z)-phenylacetaldehyde-oxime hydro-lyase, encoded by LCAZH_RS11935 or WP_003567667.1.
Subsystem: Cyanoamino acid metabolism

- 4-nitrophenyl phosphate(2-) + H2O -> H+ + phosphate + 4-Hydroxynitrobenzene, p-Nitrophenol in the cytoplasm. 4-Nitrophenyl phosphate phosphohydrolase (EC 3.1.3.1, 3.1.3.2, 3.1.3.41), encoded by WP_013245359.1 or WP_013245654.1 or WP_013245947.1 or WP_003562974.1.
- Benzaldehyde cyanohydrin <-> Benzaldehyde + hydrogen cyanide in the cytoplasm. Mandelonitrile benzaldehyde-lyase, encoded by WP_003571583.1.
Subsystem: Aminobenzoate degradation

- D-arabino-6-Phospho-hex-3-ulose <-> D-Fructose 6-phosphate in the cytoplasm. 6-phospho-3-hexuloisomerase (EC 5.3.1.27), encoded by LCAZH_RS02190.
Subsystem: Methane metabolism

- Acetyl-CoA + Pseudotropine <-> Acetylpseudotropine + CoA in the cytoplasm. acetyl-CoA:pseudotropine O-acetyltransferase, encoded by LCAZH_RS06920.
- Acyl coenzyme A + Pseudotropine <-> CoA + H+ + O-Acylpseudotropine in the cytoplasm. acyl-CoA:pseudotropine O-acyltransferase, encoded by LCAZH_RS06920.
Subsystem: Tropane, piperidine and pyridine alkaloid biosynthesis

- Biuret + H2O <-> Allophanate + Ammonium in the cytoplasm. biuret amidohydrolase, encoded by WP_003565220.1 or LCAZH_RS06260.
- Biuret + H2O + H+ <-> CO2 + Ammonium + Urea in the cytoplasm. Biuret amidohydrolase, encoded by LCAZH_RS06260 or WP_003565220.1.
Subsystem: Atrazine degradation

- (3S)-Citryl-CoA <-> Acetyl-CoA + H+ + Oxaloacetate in the cytoplasm. (3S)-citryl-CoA oxaloacetate-lyase (acetyl-CoA-forming), encoded by WP_003564593.1.
- 2-Oxobutanoate + CO2 <-> H+ + Methyloxaloacetate in the cytoplasm. methyloxaloacetate carboxy-lyase (2-oxobutanoate-forming), encoded by LCAZH_RS07130 or WP_003575170.1.
Subsystem: C5-branched dibasic acid metabolism

- trans-caffeate + H+ <-> 3,4-Dihydroxystyrene + CO2 in the cytoplasm. Caffeate carboxy-lyase, encoded by WP_003568058.1.
Subsystem: Caffeine metabolism

- 4-Methylmuconolactone <-> 3-Methylmuconolactone in the cytoplasm. 4-Carboxymethyl-4-methylbut-2-en-1,4-olide methylmutase, encoded by WP_003565990.1.
Subsystem: Toluene degradation

- Gemcitabine + H2O + H+ -> 2,2-Difluorodeoxyuridine + Ammonium in the cytoplasm. Cytidine Deaminase (Gemcitabine), encoded by 498216.5.1411.peg.
Subsystem: Drug metabolism

- (4R,5S)-4,5,6-trihydroxy-2,3-dioxohexanoate + H2O -> CO2 + L-lyxonate in the cytoplasm. 2, 3-Dioxo-L-Gulonate Decarboxylase (L-Lyxonate-Forming) (EC 4.1.1.-), encoded by WP_003568058.1.
- (4R,5S)-4,5,6-trihydroxy-2,3-dioxohexanoate + H2O -> CO2 + L-xylonate in the cytoplasm. 2, 3-Dioxo-L-Gulonate Decarboxylase (L-Xylonate-Forming) (EC 4.1.1.-), encoded by WP_003568058.1.
Subsystem: Vitamin C metabolism

- L-Glutamyl-tRNA(Glu) + H+ + NADPH -> L-Glutamate 1-semialdehyde + NADP+ + tRNA (Glu) in the cytoplasm. glutamyl-tRNA reductase (EC 1.2.1.70), no gene assigned.
- ATP + L-glutamate + tRNA (Glu) -> AMP + L-Glutamyl-tRNA(Glu) + Diphosphate in the cytoplasm. Glutamyl-tRNA synthetase (EC 6.1.1.17), encoded by LCAZH_RS10845.
Subsystem: tRNA Charging

- H2O + NAD+ + trans-Citral <-> Geranic acid + 2 H+ + NADH in the cytoplasm. geranial:NAD+ oxidoreductase, encoded by LCAZH_RS00735 or WP_003562670.1.
Subsystem: Geraniol degradation

- 2-Hydroxy-3-carboxy-6-oxo-7-methylocta-2,4-dienoate + H+ <-> 2-Hydroxy-6-oxo-7-methylocta-2,4-dienoate + CO2 in the cytoplasm. 2-Hydroxy-3-carboxy-6-oxo-7-methylocta-2,4-dienoate carboxy-lyase, encoded by WP_003568058.1.
Subsystem: Xylene degradation

- gibberellin A1(1-) + H2O -> GA2 + D-Galactose in the cytoplasm. Beta-Galactosidase (EC 3.2.1.23), encoded by WP_013245377.1 or LCAZH_RS01745.
Subsystem: Glycosphingolipid metabolism

- 5(S)-HPETE(1-) + 2 Reduced glutathione -> 5(S)-HETE + Oxidized glutathione + H2O in the cytoplasm. Glutathione Peroxidase (EC 1.11.1.9), encoded by WP_003564137.1.
Subsystem: Arachidonic acid metabolism

- 3a,7a-Dihydroxy-5b-24-oxocholestanoyl-CoA + CoA -> chenodeoxycholoyl coenzyme a + Propanoyl-CoA in the cytoplasm. Propanoyl Coenzyme A C-Acyltransferase cytosolic, encoded by LCAZH_RS13565.
- NAD+ + 5beta-cholestane-3alpha,7alpha,26-triol <-> H+ + NADH + 3alpha,7alpha-dihydroxy-5beta-cholestan-26-al in the cytoplasm. Alcohol Dehydrogenase Bile Acid Biosynthesis, encoded by LCAZH_RS10390 or LCAZH_RS00145 or WP_003568411.1 or LCAZH_RS03570.
Subsystem: Bile acid synthesis

- H2O + Isochorismate -> 2,3-Dihydro-2,3-dihydroxybenzoate + Pyruvate in the cytoplasm. isochorismatase (EC 3.3.2.1), encoded by WP_013246132.1 or LCAZH_RS13040.
Subsystem: Biosynthesis of siderophore group nonribosomal peptides

- Protein serine <-> [Protein]-D-serine in the cytoplasm. [Protein]-L-serine epimerase, encoded by LCAZH_RS03685.
- ATP + Protein histidine -> ADP + H+ + Protein N-pros-phosphohistidine in the cytoplasm. ATP:protein-L-histidine N(pi)-phosphotransferase, encoded by LCAZH_RS10130 or WP_003566891.1 or LCAZH_RS01110 or WP_003562823.1.
Subsystem: Histone phosphorylation

- cis-2-Methyl-5-isopropylhexa-2,5-dienal + H2O + NAD+ <-> cis-2-Methyl-5-isopropylhexa-2,5-dienoic acid + 2 H+ + NADH in the cytoplasm. cis-2-Methyl-5-isopropylhexa-2,5-dienal dehydrogenase, encoded by LCAZH_RS00735 or WP_003562670.1.
- H2O + NAD+ + trans-2-Methyl-5-isopropylhexa-2,5-dienal <-> 2 H+ + NADH + trans-2-Methyl-5-isopropylhexa-2,5-dienoic acid in the cytoplasm. trans-2-Methyl-5-isopropylhexa-2,5-dienal dehydrogenase, encoded by WP_003562670.1 or LCAZH_RS00735.
Subsystem: Limonene and pinene degradation

- H2O + N-Methyl-2-oxoglutaramate <-> 2-Oxoglutarate + methylammonium in the cytoplasm. N-Methyl-2-oxoglutaramate methylamidohydrolase, encoded by WP_003571340.1 or WP_003568071.1.
Subsystem: Primary amine metabolism

- Acetaldehyde + CO2 -> H+ + 3-oxopropanoate in the cytoplasm. 3-oxopropanoate synthase (EC 4.1.1.-), encoded by WP_003568058.1.
Subsystem: Chloroalkane and chloroalkene degradation

- H+ + Oxaloacetate -> CO2 + Pyruvate in the cytoplasm. Oxaloacetate Decarboxylase (EC 1.1.1.38, 1.1.1.40, 4.1.1.-, 4.1.1.3), encoded by LCAZH_RS08865 or LCAZH_RS08905 or LCAZH_RS08900 or WP_003575170.1 or LCAZH_RS07130.
- ATP + D-glycerate -> 3-Phospho-D-glycerate + ADP + H+ in the cytoplasm. ATP:(R)-Glycerate 3-Phosphotransferase Ec:2.7.1.31, encoded by LCAZH_RS02090 or WP_013245406.1 or LCAZH_RS02770 or WP_003563577.1.
Subsystem: Unassigned

- H2O + Diphosphate -> H+ + 2 phosphate in the cytoplasm. Inorganic Diphosphatase (EC 3.6.1.1), encoded by WP_011674498.1 or LCAZH_RS06755 or LCAZH_RS07275 or WP_003565687.1.
Subsystem: Oxidative phosphorylation

- ATP + Lipoate <-> lipoyl-AMP(1-) + Diphosphate in the cytoplasm. RE1944 (EC 2.3.1.65), encoded by LCAZH_RS07040.
Subsystem: Lipoate metabolism

- H2O + Sedoheptulose 1,7-bisphosphate -> phosphate + Sedoheptulose 7-phosphate in the cytoplasm. Sedoheptulose 1,7-bisphosphate 1-phosphohydrolase, encoded by WP_013246137.1 or LCAZH_RS05785 or WP_003565052.1.
Subsystem: Carbon fixation in photosynthetic organisms

- 2 H+ + 2 superoxide -> Hydrogen peroxide + O2 in the cytoplasm. Superoxide Dismutase (EC 1.15.1.1), encoded by LCAZH_RS08830.
- Hydrogen peroxide + Reduced thioredoxin -> 2 H2O + Oxidized thioredoxin in the cytoplasm. hydrogen peroxide reductase (thioredoxin) (EC 1.11.1.7), encoded by LCAZH_RS01590 or LCAZH_RS03650.
Subsystem: ROS detoxification

- L-arginine + Taurine <-> Ornithine + Taurocyamine in the cytoplasm. L-arginine:taurine amidinotransferase, encoded by LCAZH_RS12875 or WP_003568020.1.
Subsystem: Taurine and hypotaurine metabolism

- N-[(R)-pantothenoyl]-L-cysteinate + ATP <-> N-((R)-4-Phosphopantothenoyl)-L-cysteine + ADP + H+ in the cytoplasm. ATP:Pantothenate 4-Phosphotransferase (EC 2.7.1.33), encoded by LCAZH_RS09160.
Subsystem: CoA catabolism